One subsystem of output_pathwaytools_UTI89 (PaulineGHG/aucomana), a genome-scale metabolic model of an organism or community that the file does not name: 3 reactions and 4 genes.

- seleno-L-homocysteine + 5-methyltetrahydropteroyl tri-L-glutamate → L-selenomethionine + tetrahydropteroyl tri-L-glutamate in the cytosol. 5-methyltetrahydropteroyltriglutamate-- homocysteine methyltransferase, encoded by UTI89_C4393.
- L-serine + acetyl-CoA → O-acetyl-L-serine + CoA in the cytosol. serine acetyltransferase, encoded by UTI89_C4148.
- O-acetyl-L-serine + hydrogen selenide → L-selenocysteine + acetate + H+ in the cytosol. O-acetylserine sulfhydrolase A, encoded by (UTI89_C2754) or (UTI89_C2747).

Subsystem: seleno-amino acid biosynthesis (plants)